Cysteine and methionine metabolism in Myroides injenensis M09-0166
Subsystem of 1008457.3 (emmamglass/ProbioticsAndWomensHealth), a genome-scale metabolic model of Myroides injenensis M09-0166. It holds 24 reactions and 28 genes.
The model file names no subsystems; reactions are grouped by the subsystem or pathway that their identifiers have in BiGG, VMH, KEGG or MetaCyc, so a group may be only a fragment of its pathway.
Identifiers like bsym:CIT39_05030 are KEGG genes, often of other species, which seem to stand in for this genome's matching genes.

reaction | equation | compartment | EC | gene rule | PMID
rxn27109_c: Serine Acetyltransferase | Acetyl-CoA + L-Serine <=> O-Acetyl-L-serine + CoA | cytosol | 2.3.1.30 | bsym:CIT39_05030 or myr:MYRA21_3690 or btk:BT9727_4948 | -
rxn32343_c: Cysteine Synthase | H2S + O-Acetyl-L-serine => Acetate + L-Cysteine | cytosol | 2.5.1.47, 2.5.1.65 | mpw:MPR_2517 or pfla:Pflav_073950 | -
rxn34671_c: CGT | Mercaptopyruvate + L-Glutamate <=> L-Cysteine + 2-Oxoglutarate | cytosol | 2.6.1.1, 2.6.1.3 | myr:MYRA21_1605 or mod:AS202_16285 | -
rxn33740_c: L-Cysteate:2-oxoglutarate aminotransferase | L-Cysteate + 2-Oxoglutarate <=> 3-Sulfopyruvate + L-Glutamate | cytosol | 2.6.1.1 | myr:MYRA21_1605 or mod:AS202_16285 | -
rxn33295_c: 3-Sulfino-L-Alanine:2-Oxoglutarate Aminotransferase | 3-Sulfinoalanine + 2-Oxoglutarate <=> 3-Sulfinopyruvate + L-Glutamate | cytosol | 2.6.1.1 | myr:MYRA21_1605 or mod:AS202_16285 | -
rxn32249_c: 2-keto-4-methylthiobutyrate transamination | 4-methylthio 2-oxobutyrate + L-Glutamate <=> 2-Oxoglutarate + L-Methionine | cytosol | 2.6.1.5, 2.6.1.57 | mdv:C5Q96_00430 | -
rxn28979_c: Methionine Adenosyltransferase | H2O + ATP + L-Methionine => Phosphate + PPi + S-Adenosyl-L-methionine + H+ | cytosol | 2.5.1.6 | myr:MYRA21_2371 | -
rxn35283_c: DNA (cytosine-5-)-methyltransferase | DNA cytosine + S-Adenosyl-L-methionine <=> DNA 5-methylcytosine + S-Adenosyl-homocysteine + H+ | cytosol | 2.1.1.37 | dsw:QR90_05065 or fjo:Fjoh_0652 or een:BBD30_02145 or amij:EQM06_00700 | -
rxn00143_c: S-Adenosyl-L-homocysteine homocysteinylribohydrolase | S-Adenosyl-homocysteine + H2O <=> S-Ribosylhomocysteine + Adenine | cytosol | 3.2.2.9 | myz:BK054_05840 | -
rxn30734_c: 5'-methylthioadenosine nucleosidase | 5-Methylthioadenosine + H2O <=> 5-Methylthio-D-ribose + Adenine | cytosol | 3.2.2.16, 3.2.2.9 | myz:BK054_05840 | -
rxn35345_c: 5-Methyltetrahydrofolate:L-homocysteine S-methyltransferase | Homocysteine + 5-Methyltetrahydrofolate <=> L-Methionine + Tetrahydrofolate | cytosol | 2.1.1.13 | daa:AKL17_2636 or myr:MYRA21_1474 | -
rxn06077_c: L-methionine:oxidized-thioredoxin S-oxidoreductase | H2O + L-Methionine + trdox <=> L-Methionine S-oxide + trdrd | cytosol | 1.8.4.13, 1.8.4.14 | mod:AS202_03275 | -
rxn04934_c: (R)-2-hydroxyacid:NAD+ oxidoreductase | (2R)-3-Sulfolactate + NAD <=> NADH + H+ + 3-Sulfopyruvate | cytosol | 1.1.1.272, 1.1.1.337 | mpw:MPR_1249 | -
rxn33352_c: L-Cysteine Hydrogen-Sulfide-Lyase (Deaminating; Pyruvate-Forming) | H2O + L-Cysteine => H2S + NH3 + Pyruvate + H+ | cytosol | 4.1.99.1, 4.4.1.1, 4.4.1.28 | myr:MYRA21_1478 or fno:Fnod_0217 | -
rxn02229_c: 3-Mercaptopyruvate:cyanide sulfurtransferase | Sulfite + Mercaptopyruvate <=> Pyruvate + H2S2O3 | cytosol | 2.8.1.2 | fte:Fluta_3260 | -
rxn01735_c: L-Cystine L-Cysteine-Lyase (Deaminating) | L-Cystine + H2O <=> Thiocysteine + NH3 + Pyruvate | cytosol | 4.4.1.1, 4.4.1.8 | myr:MYRA21_1478 or fno:Fnod_0217 | -
rxn35281_c: O-Acetyl-L-Homoserine:Hydrogen Sulfide S-(3-Amino-3-Carboxypropyl)Transferase | H2S + O-Acetyl-L-homoserine => Acetate + Homocysteine | cytosol | 2.5.1.49, 4.2.99.10 | mpw:MPR_0307 | -
rxn35284_c: 5-Methyltetrahydropteroyltriglutamate---Homocysteine S-Methyltransferase | Homocysteine + 5-Methyltetrahydropteroyltri-L-glutamate => L-Methionine + Tetrahydropteroyltri-L-glutamate | cytosol | 2.1.1.14 | mpw:MPR_2711 | -
rxn33981_c: Homoserine O-Succinyltransferase | Succinyl-CoA + L-Homoserine => O-Succinyl-L-homoserine + CoA | cytosol | 2.3.1.46 | myz:BK054_06870 or mev:Metev_1354 or mla:Mlab_0545 | -
rxn01303_c: Acetyl-CoA:L-homoserine O-acetyltransferase | Acetyl-CoA + L-Homoserine => O-Acetyl-L-homoserine + CoA | cytosol | 2.3.1.31 | myz:BK054_06870 or mev:Metev_1354 or mla:Mlab_0545 | -
rxn00426_c: L-Serine hydro-lyase (deaminating) | L-Serine <=> Dehydroalanine + H2O | cytosol | 4.3.1.17 | myr:MYRA21_2307 | -
rxn30634_c: Beta-cystathionase | (2R)-2-azaniumyl-4-{[(2R)-2-azaniumyl-2-carboxylatoethyl]sulfanyl}butanoate + H2O => NH3 + Pyruvate + Homocysteine | cytosol | 4.4.1.8 | fno:Fnod_0217 | -
rxn28988_c: Putrescine Aminopropyltransferase | S-Adenosylmethioninamine + Putrescine <=> H+ + 5-Methylthioadenosine + Spermidine | cytosol | 2.5.1.16 | mpw:MPR_1692 | -
rxn34576_c: S-Adenosylmethioninamine:Spermidine 3-Aminopropyltransferase | Spermine + H+ + 5-Methylthioadenosine <=> Spermidine + S-Adenosylmethioninamine | cytosol | 2.5.1.16, 2.5.1.22 | mpw:MPR_1692 | -

Genes: myz:BK054_05840, myr:MYRA21_1605, mod:AS202_16285, bsym:CIT39_05030, myr:MYRA21_3690, btk:BT9727_4948, fte:Fluta_3260, myr:MYRA21_2371, mdv:C5Q96_00430, daa:AKL17_2636, myr:MYRA21_1474, myr:MYRA21_1478, fno:Fnod_0217, dsw:QR90_05065, fjo:Fjoh_0652, een:BBD30_02145, amij:EQM06_00700, mod:AS202_03275, mpw:MPR_1249, myz:BK054_06870, mev:Metev_1354, mla:Mlab_0545, mpw:MPR_0307, mpw:MPR_2517, pfla:Pflav_073950, myr:MYRA21_2307, mpw:MPR_2711, mpw:MPR_1692